A KEGG organism pathway
Organism: Escherichia coli O78:H11:K80 H10407 (ETEC) (Prokaryotes > Bacteria > Enterobacteria > Escherichia)
Derived from the reference map by orthology, which does not show that the pathway is active here.

Genes:
- ETEC_3236: type II secretion system protein E [K02454; EC 7.4.2.8]
- ETEC_3578: probable general secretion pathway protein eE(type II traffic warden atpase) [K02454; EC 7.4.2.8]
- ETEC_3235: general secretion pathway protein F [K02455]
- hofF (ETEC_3579): general secretion pathway protein F [K02455]
- ETEC_3231: general secretion pathway protein J [K02459]
- gspJ (ETEC_3583): general secretion pathway protein J [K02459]
- ETEC_3230: general secretion pathway protein K [K02460]
- gspK (ETEC_3584): general secretion pathway protein K [K02460]
- ETEC_3587: bifunctional transmembrane prepilin leader peptidase/methylase [K02464; EC 3.4.23.43, 2.1.1.-]
- ETEC_0096: preprotein translocase SecA subunit [K03070; EC 7.4.2.8]
- ETEC_3852: protein-export protein SecB [K03071]
- ETEC_0461: preprotein translocase subunit SecD [K03072]
- ETEC_4240: preprotein translocase SecE subunit [K03073]
- ETEC_0462: preprotein translocase subunit SecF [K03074]
- ETEC_3440: protein-export membrane protein [K03075]
- ETEC_3552: preprotein translocase subunit SecY [K03076]
- ETEC_2817: signal recognition particle protein [K03106; EC 3.6.5.4]
- ETEC_3710: cell division protein [K03110]
- ETEC_4113: sec-independent protein translocase protein TatA [K03116]
- ETEC_4114: sec-independent protein translocase protein TatB [K03117]
- ETEC_4115: sec-independent protein translocase protein TatC [K03118]
- ETEC_0460: putative preprotein translocase subunit [K03210]
- ETEC_3996: inner membrane protein [K03217]
- ETEC_3047: type III secretion protein F [K03221]
- ETEC_3056: type III secretion protein Q [K03225]
- ETEC_0655: sec-independent protein translocase protein TatE [K03425]
- ETEC_3307: outer membrane protein TolC [K12340]
- ETEC_0095: secretion monitor [K13301]

The pathway described above: Bacterial secretion system - Escherichia coli O78:H11:K80 H10407 (ETEC)
KEGG pathway elh03070
Class: Environmental Information Processing > Membrane transport

Gram-negative bacteria secrete a wide range of proteins whose functions include biogenesis of organelles, such as pilli and flagella, nutrient acquisition, virulence, and efflux of drugs and other toxins. Six distinct secretion systems have been shown to mediate protein export through the inner and outer membranes of Gram-negative bacteria. These pathways are highly conserved throughout the Gram-negative bacterial species. In Gram-positive bacteria, secreted proteins are commonly translocated across the single membrane by the Sec pathway or the two-arginine (Tat) pathway.
